panAcidaminococcus_fermentans (opencobra/cobratoolbox), a genome-scale metabolic model of Acidaminococcus fermentans DSM 20731: subsystems with one or two reactions

- 4-hydroxybenzoate + H+ ⇌ CO2 + Phenol in the cytosol. 4 hydroxybenzoate carboxy lyase phenol forming, encoded by g.2555.peg.1729.
- 4-nitrophenyl phosphate(2-) + H2O → H+ + phosphate + 4-Hydroxynitrobenzene, p-Nitrophenol in the cytosol. 4-Nitrophenyl phosphate phosphohydrolase, encoded by g.2555.peg.252.
Subsystem: Aminobenzoate degradation

- 4-Aminobutanal + H2O + NAD+ → 4-Aminobutanoate + 2 H+ + NADH in the cytosol. Aminobutyraldehyde Dehydrogenase (EC 1.2.1.-, 1.2.1.19, 1.2.1.3), encoded by g.2555.peg.653.
- L-aspartate + H+ → beta-alanine + CO2 in the cytosol. Aspartate 1-Decarboxylase (EC 4.1.1.11, 4.1.1.15), no gene assigned.
Subsystem: Beta-alanine metabolism

- 2-Carboxy-2,5-dihydro-5-oxofuran-2-acetate + H+ → 5-Oxo-4,5-dihydrofuran-2-acetate + CO2 in the cytosol. 4-carboxymuconolactone decarboxylase (EC 4.1.1.44), encoded by g.2555.peg.633 or g.2555.peg.1663 or g.2555.peg.1401.
Subsystem: Benzoate degradation

- Coproporphyrinogen III + 2 H+ + O2 → 2 CO2 + 2 H2O + Protoporphyrinogen IX in the cytosol. Coproporphyrinogen Oxidase (O2 Required) (EC 1.3.3.3), encoded by g.2555.peg.1600.
- H2O + 4 Porphobilinogen → Hydroxymethylbilane + 4 Ammonium in the cytosol. Hydroxymethylbilane Synthase (EC 2.5.1.61, 4.3.1.8), encoded by g.2555.peg.1978.
Subsystem: Heme synthesis

- dTTP + D-Glucose 1-phosphate + H+ → dTDP-glucose(2-) + Diphosphate in the cytosol. Glucose-1-Phosphate Thymidylyltransferase (EC 2.7.7.24), encoded by g.2555.peg.1662.
- dTDP-glucose(2-) → dTDP-4-dehydro-6-deoxy-alpha-D-glucose(2-) + H2O in the cytosol. DTDPglucose 4, 6-Dehydratase (EC 4.2.1.46), encoded by g.2555.peg.1777 or g.2555.peg.1455.
Subsystem: Nucleotide sugar metabolism

- D-Glucose 1-phosphate + H+ + UTP ⇌ Diphosphate + UDPglucose in the cytosol. UTP-Glucose-1-Phosphate Uridylyltransferase, encoded by g.2555.peg.1262 or g.2555.peg.193.
- UDPglucose ⇌ UDP-D-galactose(2-) in the cytosol. UDPglucose 4-Epimerase (EC 5.1.3.2), encoded by g.2555.peg.1372 or g.2555.peg.64.
Subsystem: Galactose metabolism

- ATP + L-glutamate + tRNA (Glu) → AMP + L-Glutamyl-tRNA(Glu) + Diphosphate in the cytosol. Glutamyl-tRNA synthetase (EC 6.1.1, 6.1.1.17, 6.1.1.24), encoded by g.2555.peg.1616 or g.2555.peg.1269.
Subsystem: tRNA Charging

- GTP + H2O → 7,8-dihydroneopterin 3-triphosphate(4-) + Formate + H+ in the cytosol. GTP Cyclohydrolase I (EC 3.5.4.16), encoded by 591001.3.peg.1199.
Subsystem: Tetrahydrobiopterin metabolism

- CO2 + H2O ⇌ H+ + Bicarbonate in the cytosol. Carboxylic Acid Dissociation, no gene assigned.
Subsystem: Miscellaneous

- Isopentenyl diphosphate ⇌ Dimethylallyl diphosphate in the cytosol. Isopentenyl-Diphosphate D-Isomerase (EC 5.3.3.2), encoded by g.2555.peg.295.
Subsystem: Squalene and cholesterol synthesis

- L-cysteate(1-) + H+ → CO2 + Taurine in the cytosol. 3-Sulfoalanine Carboxy-Lyase (EC 4.1.1.15, 4.1.1.29), encoded by g.2555.peg.952 or g.2555.peg.1244.
Subsystem: Taurine and hypotaurine metabolism

- H2O + Diphosphate → H+ + 2 phosphate in the cytosol. Inorganic Diphosphatase (EC 3.6.1.1), encoded by g.2555.peg.191 or g.2555.peg.1093.
Subsystem: Oxidative phosphorylation

- NAD+ + All-trans-Retinol ⇌ H+ + NADH + All-trans-Retinal in the cytosol. Retinol Dehydrogenase (All-Trans) (EC 1.1.1.1, 1.1.1.105), encoded by g.2555.peg.1706.
Subsystem: Vitamin A metabolism

- H2O + Sedoheptulose 1,7-bisphosphate → phosphate + Sedoheptulose 7-phosphate in the cytosol. Sedoheptulose 1,7-bisphosphate 1-phosphohydrolase, encoded by g.2555.peg.33.
Subsystem: Carbon fixation in photosynthetic organisms

- Hydrogen peroxide + Reduced thioredoxin → 2 H2O + Oxidized thioredoxin in the cytosol. hydrogen peroxide reductase (thioredoxin) (EC 1.11.1.15, 1.11.1.16), encoded by g.2555.peg.260 or g.2555.peg.1968.
Subsystem: ROS detoxification

- NAD+ + 5beta-cholestane-3alpha,7alpha,26-triol ⇌ H+ + NADH + 3alpha,7alpha-dihydroxy-5beta-cholestan-26-al in the cytosol. Alcohol Dehydrogenase Bile Acid Biosynthesis, encoded by g.2555.peg.1706.
Subsystem: Bile acid synthesis